BiGGr 562_15111, a genome-scale metabolic model of Escherichia coli (genome 562.15111): subsystems with one or two reactions
The model file names no subsystems; reactions are grouped by the subsystem or pathway that their identifiers have in BiGG, VMH, KEGG or MetaCyc, so a group may be only a fragment of its pathway.

Inorganic polyphosphates metabolism
- water + diphosphate(3-) -> hydron + 2 hydrogenphosphate in the cytosol. inorganic diphosphatase, encoded by MPCEIHND_00768 or MPCEIHND_00556 or MPCEIHND_02268.

Vitamins & Cofactor Biosynthesis
- (S)-malate(2-) + NAD(1-) <-> hydron + NADH(2-) + oxaloacetate(2-) in the cytosol. malate dehydrogenase (EC 1.1.1.299, 1.1.1.37), encoded by MPCEIHND_01251.

Nicotinate and nicotinamide metabolism
- water + NAD(1-) -> adenosine 5'-monophosphate(2-) + 2 hydron + NMN(-) in the cytosol. NAD diphosphatase (EC 3.6.1.22, 3.6.1.9), encoded by MPCEIHND_02014 or MPCEIHND_00468.

Cell Wall/Membrane/Envelope Metabolism
- phosphonatoenolpyruvate + UDP-N-acetyl-alpha-D-glucosamine(2-) -> hydrogenphosphate + UDP-N-acetyl-3-O-(1-carboxylatovinyl)-alpha-D-glucosamine(3-) in the cytosol. UDP-N-acetylglucosamine 1-carboxyvinyltransferase, encoded by MPCEIHND_01208.

Folate biosynthesis
- 2-amino-6-(hydroxymethyl)-7,8-dihydropteridin-4-ol + ATP(4-) -> (2-amino-4-hydroxy-7,8-dihydropteridin-6-yl)methyl diphosphate(3-) + adenosine 5'-monophosphate(2-) + hydron in the cytosol. 6-hydroxymethyl-dihydropterin pyrophosphokinase, encoded by MPCEIHND_02526.

Nucleotides and nucleic acids
- 2 water + dioxygen + 7H-purine-2,6,8-triol -> 1-(5-hydroxy-2-oxo-2,3-dihydroimidazol-4-yl)urea + carbon dioxide + hydrogen peroxide in the cytosol. uricase (EC 1.7.3.3), no gene assigned.

Carbohydrate Metabolism
- ATP(4-) + D-tagatopyranose 1-phosphate(2-) -> ADP(3-) + hydron + D-tagatofuranose 1,6-bisphosphate(4-) in the cytosol. Phosphofructokinase, encoded by MPCEIHND_01935.

Pyrimidine metabolism
- L-aspartate(1-) + carbamoyl phosphate(2-) -> N-carbamoyl-L-aspartate(2-) + hydron + hydrogenphosphate in the cytosol. aspartate carbamoyltransferase (EC 2.1.3.2), encoded by (MPCEIHND_02285 and MPCEIHND_02286) or MPCEIHND_02286.

Amino Acid Metabolism
- water + O-phosphonato-L-homoserine(2-) -> hydrogenphosphate + L-threonine zwitterion in the cytosol. threonine synthase, encoded by MPCEIHND_02397.
- water + L-histidinol phosphate(1-) -> L-histidinol(1+) + hydrogenphosphate in the cytosol. histidinol-phosphatase, encoded by MPCEIHND_00028.

Glycine, serine and threonine metabolism
- betaine aldehyde + water + NAD(1-) -> glycine betaine + 2 hydron + NADH(2-) in the cytosol. betaine-aldehyde dehydrogenase (EC 1.2.1.8), encoded by MPCEIHND_02673.

Alternate Carbon and Nitrogen source, Amines and Polyamines Metabolism
- betaine aldehyde + water + NADP(3-) -> glycine betaine + 2 hydron + NADPH(4-) in the cytosol. betaine-aldehyde dehydrogenase (EC 1.2.1.8), encoded by MPCEIHND_02673.

Galactose metabolism
- water + melibiose -> alpha-D-galactose + D-glucopyranose in the cytosol. a-galactosidase (melibiose) (EC 3.2.1.20, 3.2.1.22), encoded by MPCEIHND_02146.

Amino acids and related molecules
- water + 1-(5-phosphonato-beta-D-ribosyl)-5'-AMP(4-) -> 1-(5-phospho-beta-D-ribosyl)-5-[(5-phospho-beta-D-ribosylamino)methylideneamino]imidazole-4-carboxamide(4-) in the cytosol. phosphoribosyl-AMP cyclohydrolase (EC 3.5.4.19), encoded by MPCEIHND_00032.

ROS Detoxification
- 2 hydrogen peroxide -> 2 water + dioxygen in the cytosol. catalase (EC 1.11.1.21, 1.11.1.6), encoded by MPCEIHND_04159 or MPCEIHND_01961.

Other Amino Acid Metabolism
- choline + NAD(1-) -> betaine aldehyde + hydron + NADH(2-) in the cytosol. choline dehydrogenase (EC 1.1.1, 1.1.1.1), encoded by MPCEIHND_02672.

Carbohydrates and related molecules
- ATP(4-) + D-gluconate -> 6-phosphonatooxy-D-gluconate + ADP(3-) + hydron in the cytosol. gluconokinase (EC 2.7.1.12), encoded by MPCEIHND_01451 or MPCEIHND_02306.
- 2-hydroxy-3-oxopropanoate + hydron + NADH(2-) <-> D-glycerate + NAD(1-) in the cytosol. tartronate semialdehyde reductase (EC 1.1.1, 1.1.1.60), encoded by MPCEIHND_02867 or MPCEIHND_01141.

Alternate Carbon
- trans-aconitate(3-) + (S)-S-adenosyl-L-methionine -> (2E)-3-(methoxycarbonyl)pent-2-enedioate(2-) + S-adenosyl-L-homocysteine zwitterion in the cytosol. Trans-aconitate methyltransferase (EC 2.1.1.144), encoded by MPCEIHND_03916.
- trans-aconitate(3-) <-> cis-aconitate(3-) in the cytosol. aconitate isomerase (spontaneous) (EC 5.3.3.7), spontaneous (no gene).

Biomass and maintenance functions
- ATP(4-) + water -> ADP(3-) + hydron + hydrogenphosphate in the cytosol. ATP maintenance requirement (EC 3.6.1.15, 3.6.1.3, 3.6.1.5), no gene assigned.

Benzoate degradation
- coenzyme A(4-) + 3-oxoadipyl-CoA(5-) -> acetyl-CoA(4-) + succinyl-CoA(5-) in the cytosol. 3-oxoadipyl-CoA thiolase (EC 2.3.1.16, 2.3.1.174), encoded by MPCEIHND_03755.

Glutathione metabolism
- 2 glutathionate(1-) + hydrogen peroxide -> glutathione disulfide(2-) + 2 water in the cytosol. glutathione peridoxase (EC 1.11.1.9), encoded by MPCEIHND_04137.